One subsystem of Aliivibrio_salmonicida_A_A25_bc69__testmultiplegenomes_RAST_fbamodel_SEED_model (TheMEMOLab/SalmonMicrobialGenomeAtlas_SMGA), a genome-scale metabolic model of Aliivibrio salmonicida: 20 reactions and 18 genes.
The model file names no subsystems; reactions are grouped by the subsystem or pathway that their identifiers have in BiGG, VMH, KEGG or MetaCyc, so a group may be only a fragment of its pathway.

- ATP + Shikimate => ADP + H+ + 3-phosphoshikimate in the cytosol_0. ATP:shikimate 3-phosphotransferase (EC 2.7.1.71), encoded by Aliivibrio_salmonicida_A_A25_bc69__testmultiplegenomes.RAST.CDS.2574.
- Phosphoenolpyruvate + 3-phosphoshikimate <=> Phosphate + 5-O--1-Carboxyvinyl-3-phosphoshikimate in the cytosol_0. Phosphoenolpyruvate 3 phosphoshikimate 5 O 1 carboxyvinyl transferase (EC 2.5.1.19), encoded by Aliivibrio_salmonicida_A_A25_bc69__testmultiplegenomes.RAST.CDS.543 or Aliivibrio_salmonicida_A_A25_bc69__testmultiplegenomes.RAST.CDS.2038.
- 5-O--1-Carboxyvinyl-3-phosphoshikimate => Phosphate + Chorismate in the cytosol_0. 5 O 1 Carboxyvinyl 3 phosphoshikimate phosphate lyase chorismate forming (EC 4.2.3.5), encoded by Aliivibrio_salmonicida_A_A25_bc69__testmultiplegenomes.RAST.CDS.2096.
- L-Glutamine + Chorismate => Pyruvate + L-Glutamate + H+ + Anthranilate in the cytosol_0. Chorismate pyruvate-lyase (amino-accepting) (EC 4.1.3.27), encoded by Aliivibrio_salmonicida_A_A25_bc69__testmultiplegenomes.RAST.CDS.1777 and Aliivibrio_salmonicida_A_A25_bc69__testmultiplegenomes.RAST.CDS.1778.
- Anthranilate + PRPP => PPi + H+ + N-5-phosphoribosyl-anthranilate in the cytosol_0. N 5 Phospho D ribosylanthranilate pyrophosphate phosphoribosyl transferase (EC 2.4.2.18), encoded by Aliivibrio_salmonicida_A_A25_bc69__testmultiplegenomes.RAST.CDS.1779.
- N-5-phosphoribosyl-anthranilate <=> 1-(2-carboxyphenylamino)-1-deoxyribulose 5-phosphate in the cytosol_0. N-(5-Phospho-beta-D-ribosyl)anthranilate ketol-isomerase (EC 5.3.1.24), encoded by Aliivibrio_salmonicida_A_A25_bc69__testmultiplegenomes.RAST.CDS.1780.
- H+ + 1-(2-carboxyphenylamino)-1-deoxyribulose 5-phosphate => H2O + CO2 + Indoleglycerol phosphate in the cytosol_0. 1 2 Carboxyphenylamino 1 deoxy D ribulose 5 phosphate carboxy lyasecyclizing (EC 4.1.1.48), encoded by Aliivibrio_salmonicida_A_A25_bc69__testmultiplegenomes.RAST.CDS.1780.
- Indoleglycerol phosphate <=> Glyceraldehyde3-phosphate + indol in the cytosol_0. 1S 2R 1 C indol 3 ylglycerol 3 phosphate D glyceraldehyde 3 phosphate lyase (EC 4.1.2.8, 4.2.1.20), encoded by Aliivibrio_salmonicida_A_A25_bc69__testmultiplegenomes.RAST.CDS.1781 and Aliivibrio_salmonicida_A_A25_bc69__testmultiplegenomes.RAST.CDS.1782.
- L-Serine + indol => H2O + L-Tryptophan in the cytosol_0. L serine hydro lyase adding indole L tryptophan forming (EC 4.2.1.122, 4.2.1.20), encoded by Aliivibrio_salmonicida_A_A25_bc69__testmultiplegenomes.RAST.CDS.1781 and Aliivibrio_salmonicida_A_A25_bc69__testmultiplegenomes.RAST.CDS.1782.
- Chorismate => Prephenate in the cytosol_0. Chorismate pyruvatemutase (EC 5.4.99.5), encoded by (Aliivibrio_salmonicida_A_A25_bc69__testmultiplegenomes.RAST.CDS.550 or Aliivibrio_salmonicida_A_A25_bc69__testmultiplegenomes.RAST.CDS.543) or (Aliivibrio_salmonicida_A_A25_bc69__testmultiplegenomes.RAST.CDS.1478 or Aliivibrio_salmonicida_A_A25_bc69__testmultiplegenomes.RAST.CDS.550).
- NAD + Prephenate => NADH + CO2 + p-hydroxyphenylpyruvate in the cytosol_0. Prephenate:NAD+ oxidoreductase(decarboxylating) (EC 1.3.1.12), encoded by Aliivibrio_salmonicida_A_A25_bc69__testmultiplegenomes.RAST.CDS.543 or Aliivibrio_salmonicida_A_A25_bc69__testmultiplegenomes.RAST.CDS.2038.
- NADP + Prephenate => NADPH + CO2 + p-hydroxyphenylpyruvate in the cytosol_0. Prephenate:NADP+ oxidoreductase(decarboxylating) (EC 1.3.1.13), encoded by Aliivibrio_salmonicida_A_A25_bc69__testmultiplegenomes.RAST.CDS.543.
- H+ + Prephenate => H2O + CO2 + Phenylpyruvate in the cytosol_0. prephenate hydro lyase decarboxylating phenylpyruvate forming (EC 4.2.1.51, 4.2.1.91), encoded by (Aliivibrio_salmonicida_A_A25_bc69__testmultiplegenomes.RAST.CDS.550 or Aliivibrio_salmonicida_A_A25_bc69__testmultiplegenomes.RAST.CDS.543) or (Aliivibrio_salmonicida_A_A25_bc69__testmultiplegenomes.RAST.CDS.550 or Aliivibrio_salmonicida_A_A25_bc69__testmultiplegenomes.RAST.CDS.1478).
- NH3 + Chorismate => H2O + Pyruvate + H+ + Anthranilate in the cytosol_0. chorismate pyruvate lyase amino accepting anthranilate forming (EC 4.1.3.27), encoded by Aliivibrio_salmonicida_A_A25_bc69__testmultiplegenomes.RAST.CDS.1777 and Aliivibrio_salmonicida_A_A25_bc69__testmultiplegenomes.RAST.CDS.1778.
- NADP + Shikimate <=> NADPH + H+ + 3-Dehydroshikimate in the cytosol_0. Shikimate NADP plus 3 oxidoreductase (EC 1.1.1.25, 1.1.1.282), encoded by Aliivibrio_salmonicida_A_A25_bc69__testmultiplegenomes.RAST.CDS.2804.
- H+ + Pretyrosine => H2O + CO2 + L-Phenylalanine in the cytosol_0. L arogenate hydro lyase decarboxylating L phenylalanine forming (EC 4.2.1.51, 4.2.1.91), encoded by Aliivibrio_salmonicida_A_A25_bc69__testmultiplegenomes.RAST.CDS.1478.
- H2O + Phosphoenolpyruvate + D-Erythrose4-phosphate => Phosphate + DAHP in the cytosol_0. Phosphoenolpyruvate D erythrose 4 phosphate C 1 carboxyvinyltransferase phosphate hydrolysing 2 carboxy 2 oxoethyl forming (EC 2.5.1.54, 4.1.2.15), encoded by Aliivibrio_salmonicida_A_A25_bc69__testmultiplegenomes.RAST.CDS.3357 or Aliivibrio_salmonicida_A_A25_bc69__testmultiplegenomes.RAST.CDS.542 or Aliivibrio_salmonicida_A_A25_bc69__testmultiplegenomes.RAST.CDS.1526.
- DAHP => Phosphate + 5-Dehydroquinate in the cytosol_0. 2 Dehydro 3 deoxy D arabino heptonate 7 phosphate phosphate lyase cyclyzing (EC 4.2.3.4), encoded by Aliivibrio_salmonicida_A_A25_bc69__testmultiplegenomes.RAST.CDS.2573.
- 5-Dehydroquinate => H2O + 3-Dehydroshikimate in the cytosol_0. 3-Dehydroquinate hydro-lyase (EC 4.2.1.10), encoded by Aliivibrio_salmonicida_A_A25_bc69__testmultiplegenomes.RAST.CDS.2659.
- NAD + Pretyrosine => NADH + CO2 + L-Tyrosine in the cytosol_0. L-arogenate:NAD+ oxidoreductase (EC 1.3.1.43, 1.3.1.79), encoded by Aliivibrio_salmonicida_A_A25_bc69__testmultiplegenomes.RAST.CDS.543.

Genes: Aliivibrio_salmonicida_A_A25_bc69__testmultiplegenomes.RAST.CDS.1781, Aliivibrio_salmonicida_A_A25_bc69__testmultiplegenomes.RAST.CDS.1782, Aliivibrio_salmonicida_A_A25_bc69__testmultiplegenomes.RAST.CDS.2574, Aliivibrio_salmonicida_A_A25_bc69__testmultiplegenomes.RAST.CDS.543, Aliivibrio_salmonicida_A_A25_bc69__testmultiplegenomes.RAST.CDS.2038, Aliivibrio_salmonicida_A_A25_bc69__testmultiplegenomes.RAST.CDS.2573, Aliivibrio_salmonicida_A_A25_bc69__testmultiplegenomes.RAST.CDS.1777, Aliivibrio_salmonicida_A_A25_bc69__testmultiplegenomes.RAST.CDS.1778, Aliivibrio_salmonicida_A_A25_bc69__testmultiplegenomes.RAST.CDS.550, Aliivibrio_salmonicida_A_A25_bc69__testmultiplegenomes.RAST.CDS.1478, Aliivibrio_salmonicida_A_A25_bc69__testmultiplegenomes.RAST.CDS.2804, Aliivibrio_salmonicida_A_A25_bc69__testmultiplegenomes.RAST.CDS.2096, Aliivibrio_salmonicida_A_A25_bc69__testmultiplegenomes.RAST.CDS.1780, Aliivibrio_salmonicida_A_A25_bc69__testmultiplegenomes.RAST.CDS.1779, Aliivibrio_salmonicida_A_A25_bc69__testmultiplegenomes.RAST.CDS.2659, Aliivibrio_salmonicida_A_A25_bc69__testmultiplegenomes.RAST.CDS.3357, Aliivibrio_salmonicida_A_A25_bc69__testmultiplegenomes.RAST.CDS.542, Aliivibrio_salmonicida_A_A25_bc69__testmultiplegenomes.RAST.CDS.1526

Subsystem: Phenylalanine, tyrosine and tryptophan biosynthesis